Ubiquinone and other terpenoid-quinone biosynthesis in Parahaemophilus parainfluenzae
Subsystem of Haemophilus_parainfluenzae (ChildrenGutMicrobialGEMs), a genome-scale metabolic model of Parahaemophilus parainfluenzae. It holds 13 reactions.

- Chorismate <=> Isochorismate in the cytosol. Chorismate hydroxymutase (EC 5.4.4.2), no gene assigned.
- H+ + Isochorismate + 2-Oxoglutarate => CO2 + 2-Succinyl-5-enolpyruvyl-6-hydroxy-3-cyclohexene-1-carboxylate in the cytosol. 2-succinyl-5-enolpyruvyl-6-hydroxy-3-cyclohexene-1-carboxylate (EC 2.2.1.9), no gene assigned.
- 2-Succinyl-5-enolpyruvyl-6-hydroxy-3-cyclohexene-1-carboxylate => Pyruvate + SHCHC in the cytosol. 2-succinyl-6-hydroxy-2,4-cyclohexadiene-1-carboxylate synthase (EC 4.2.99.20), encoded by unknown gene.
- SHCHC => H2O + Succinylbenzoate in the cytosol. O-succinylbenzoate-CoA synthase (EC 4.2.1.-), no gene assigned.
- H+ + ATP + CoA + Succinylbenzoate => PPi + AMP + Succinylbenzoyl-CoA in the cytosol. O-Succinylbenzoate:CoA ligase (AMP-forming) (EC 6.2.1.26), no gene assigned.
- H+ + Succinylbenzoyl-CoA => H2O + 1,4-Dihydroxy-2-naphthoyl-CoA in the cytosol. rxn05024 (EC 4.1.3.36), no gene assigned.
- 2-Oxoglutarate + L-Tyrosine <=> L-Glutamate + p-hydroxyphenylpyruvate in the cytosol. L-Tyrosine:2-oxoglutarate aminotransferase (EC 2.6.1.1), no gene assigned.
- S-Adenosyl-L-methionine + 2-Octaprenyl-6-methoxy-1,4-benzoquinone => H+ + S-Adenosyl-homocysteine + 2-Octaprenyl-3-methyl-6-methoxy-1,4-benzoquinone in the cytosol. rxn03397 (EC 2.1.1.-), encoded by unknown gene.
- NADPH + O2 + 2-Octaprenyl-3-methyl-6-methoxy-1,4-benzoquinone => H2O + NADP + 2-Octaprenyl-3-methyl-5-hydroxy-6-methoxy-1,4-benzoquinone in the cytosol. 2-Octaprenyl-3-methyl-6-methoxy-1,4-benzoquinone ,NADPH2:oxygen (EC 1.14.13.-), encoded by unknown gene.
- S-Adenosyl-L-methionine + 2-Octaprenyl-3-methyl-5-hydroxy-6-methoxy-1,4-benzoquinone => S-Adenosyl-homocysteine + Ubiquinone-8 in the cytosol. 3-demethylubiquinone-9 3-o-methyltransferase (EC 2.1.1.64), encoded by unknown gene.
- S-Adenosyl-L-methionine + 2-Octaprenyl-6-hydroxyphenol => H+ + S-Adenosyl-homocysteine + 2-Octaprenyl-6-methoxyphenol in the cytosol. 2-octaprenyl-6-hydroxyphenol methylase (EC 2.1.1.222), encoded by unknown gene.
- Farnesylfarnesylgeraniol + 4-Hydroxybenzoate => PPi + 3-Octaprenyl-4-hydroxybenzoate in the cytosol. Hydroxybenzoate octaprenyltransferase (EC 2.5.1.-), encoded by unknown gene.
- H+ + 3-Octaprenyl-4-hydroxybenzoate => CO2 + 2-Octaprenylphenol in the cytosol. Octaprenyl-hydroxybenzoate decarboxylase (EC 4.1.1.-), encoded by unknown gene.